Francisella_tularensis_subsp._tularensis_Schu_4_SEED_model (yw595/SEED): Exchange and demand reactions
Organism: Francisella tularensis subsp. tularensis SCHU S4
67 reactions.

Boundary reactions, extracellular, both ways: L-Methionine S-oxide; Urea; Uridine; Deoxyinosine; Na+_Na; met-L-ala-L; L-Tyrosine; HYXN; Thymidine; Deoxycytidine; Ca2+; H2O; ala-L-glu-L; Deoxyuridine; gly-asp-L; Gly-Cys; Fumarate; gly-pro-L; L-Methionine; Sulfate; Succinate; Cytidine; L-Glutamate; Gly-Phe; Galactose; Phosphate; Gly-Tyr; Glycerol; D-Methionine; L-Lysine; Fe2+; Mn2+; Gly-Met; Mg_Mg; ala-L-Thr-L; L-Serine; H+; Zn2+; Gly-Leu; Co2+; Gly-Gln; Deoxyadenosine; L-Proline; Ala-Leu; Nicotinamide ribonucleotide; O2; Cu2+; CO2; L-alanylglycine; K+; L-methionine R-oxide; Ala-His; Glycerol-3-phosphate; Spermidine; ala-L-asp-L; Cl-; Adenosine; gly-glu-L; L-Malate; Deoxyguanosine; gly-asn-L; fe3; Putrescine; Inosine; Cys-Gly; Ala-Gln.
Boundary reactions, cytosol, both ways: Biomass.